One subsystem of Pseudomonas_putida_GB-1_SEED_model (yw595/SEED), a genome-scale metabolic model of Pseudomonas putida: 5 reactions and 9 genes.

- Muconolactone <-> 3-oxoadipate-enol-lactone in the cytosol. 2-Oxo-2,5-dihydrofuran-5-acetate delta3-delat2-isomerase (EC 5.3.3.4), encoded by peg.2190.
- H2O + 3-oxoadipate-enol-lactone -> H+ + 3-Oxoadipate in the cytosol. 4-Carboxymethylbut-3-en-4-olide enol-lactonohydrolase (EC 3.1.1.24), encoded by (peg.2248) or (peg.4406).
- Succinyl-CoA + 3-Oxoadipate <-> Succinate + 3-Oxoadipyl-CoA in the cytosol. Succinyl-CoA:3-oxoadipate CoA-transferase (EC 2.8.3.6), encoded by peg.3568 and peg.3569.
- O2 + Catechol -> 2 H+ + cis,cis-Muconate in the cytosol. Catechol:oxygen 1,2-oxidoreductase(decyclizing) (EC 1.13.11.1), encoded by (peg.2191) or (peg.2664) or (peg.3289).
- Muconolactone <-> H+ + cis,cis-Muconate in the cytosol. 2,5-Dihydro-5-oxofuran-2-acetate lyase (decyclizing) (EC 5.5.1.1), encoded by peg.2189.

Genes: peg.2190, peg.2191, peg.2664, peg.3289, peg.3568, peg.3569, peg.2248, peg.4406, peg.2189

Subsystem: Catechol branch of beta-ketoadipate pathway